AGORA2 Staphylococcus aureus subsp aureus MW2: Methionine and cysteine metabolism
Organism: Staphylococcus aureus subsp aureus MW2
19 reactions and 20 genes.

1. Methyltransferase, EC 2.1.1.-
   5 Methyltetrahydropteroyltri L glutamate + S-Adenosyl-L-homocysteine + proton ⇌ S-Adenosyl-L-methionine + Tetrahydropteroyltri L glutamate  (cytosol)
   Genes: MW_RS01750
   MetaNetX MNXR29256

2. S-adenosylhomocysteine nucleosidase reversible, EC 3.2.2.9
   S-Adenosyl-L-homocysteine + Water ⇌ Adenine + S-Ribosyl-L-homocysteine  (cytosol)
   Genes: MW_RS08275 and MW_RS08275
   MetaNetX MNXR579

3. S-ribosylhomocysteine cleavage enzyme, EC 4.4.1.21
   S-Ribosyl-L-homocysteine → 4,5-dihydroxy-2,3-pentanedione + L-homocysteine  (cytosol)
   Genes: MW_RS11205
   MetaNetX MNXR4623

4. Cystathionine Beta-Synthase, EC 4.2.1.22
   L-homocysteine + L-serine → L-cystathionine + Water  (cytosol)
   Genes: 196620.5.442_8.peg or 196620.5.496_5.peg
   Rhea 10115; KEGG R01290; MetaNetX MNXR97019

5. Cystathionine G-Lyase, EC 4.4.1.1
   L-cystathionine + Water → 2-Oxobutanoate + L-cysteine + Ammonium  (cytosol)
   Genes: MW_RS02200
   Rhea 14008; KEGG R01001; MetaNetX MNXR97012

6. O-succinylhomoserine lyase (elimination), reversible, EC 4.2.99.9
   Water + O-Succinyl-L-homoserine ⇌ 2-Oxobutanoate + proton + Ammonium + Succinate  (cytosol)
   Genes: MW_RS01765
   MetaNetX MNXR84197

7. O-succinylhomoserine lyase reversible, EC 4.2.99.9
   L-cysteine + O-Succinyl-L-homoserine ⇌ L-cystathionine + proton + Succinate  (cytosol)
   Genes: MW_RS01765
   MetaNetX MNXR15065

8. cystathionine b-lyase, EC 4.4.1.8
   L-cystathionine + Water → L-homocysteine + Ammonium + Pyruvate  (cytosol)
   Genes: MW_RS01760
   MetaNetX MNXR93712

9. Methionine Synthase, EC 2.1.1.13
   5-Methyltetrahydrofolate + L-homocysteine → proton + L-methionine + 5,6,7,8-Tetrahydrofolate  (cytosol)
   Rhea 11175; KEGG R00946; MetaNetX MNXR101481

10. Methionine Adenosyltransferase, EC 2.5.1.6
   ATP + Water + L-methionine → S-Adenosyl-L-methionine + hydrogenphosphate + Diphosphate  (cytosol)
   Genes: MW_RS09230
   Rhea 21083; KEGG R00177; MetaNetX MNXR101407

11. L-methionine-S-oxide reductase, reversible, EC 1.8.4.13, 1.8.4.14
   L-Methionine Sulfoxide + Reduced thioredoxin ⇌ Water + L-methionine + Oxidized thioredoxin  (cytosol)
   Genes: MW_RS07055 or MW_RS14005
   MetaNetX MNXR83306

12. cysteine synthase (Thiosulfate), EC 2.5.1.47
   O-Acetyl-L-serine + Reduced thioredoxin + thiosulfate(2-) ⇌ Acetate + L-cysteine + proton + Sulfite + Oxidized thioredoxin  (cytosol)
   Genes: MW_RS02510 or MW_RS00465
   MetaNetX MNXR82091

13. Cysteine Desulfhydrase, EC 4.4.1.1
   L-cysteine + Water → Hydrogen sulfide + Ammonium + Pyruvate  (cytosol)
   Genes: MW_RS02200 or MW_RS01760
   MetaNetX MNXR82085

14. cysteine synthase, EC 2.5.1.47
   O-Acetyl-L-serine + Hydrogen sulfide → Acetate + L-cysteine + proton  (cytosol)
   Genes: 196620.5.442_8.peg or 196620.5.496_5.peg
   MetaNetX MNXR30965

15. O-Acetyl-L-homoserine succinate-lyase (adding cysteine), EC 2.5.1.48
   O-Acetyl-L-homoserine + L-cysteine → Acetate + L-cystathionine + proton  (cytosol)
   Genes: 196620.5.354.peg
   MetaNetX MNXR79604

16. 5 methyltetrahydropteroyltriglutamate homocysteine S methyltransferase, EC 2.1.1.14
   5 Methyltetrahydropteroyltri L glutamate + L-homocysteine → L-methionine + Tetrahydropteroyltri L glutamate  (cytosol)
   Genes: 196620.5.351_18.peg
   MetaNetX MNXR7613

17. homoserine O-trans-acetylase, EC 2.3.1.31
   Acetyl-CoA + L-homoserine ⇌ O-Acetyl-L-homoserine + Coenzyme A  (cytosol)
   Genes: 196620.5.12.peg
   MetaNetX MNXR3046

18. Serine acetyltransferase (EC 2.3.1.30)
   Acetyl-CoA + L-serine → O-Acetyl-L-serine + Coenzyme A  (cytosol)
   Genes: 196620.5.1345_3.peg or 196620.5.512_1.peg
   MetaNetX MNXR4808

19. L-Serine Ammonia-Lyase Ec:4.3.1.17
   L-serine → Ammonium + Pyruvate  (cytosol)
   Genes: MW_RS13295 and MW_RS13290
   MetaNetX MNXR84190

Genes: MW_RS01750, MW_RS08275, MW_RS02200, MW_RS01760, 196620.5.442_8.peg, 196620.5.496_5.peg, MW_RS02510, MW_RS00465, 196620.5.12.peg, MW_RS09230, 196620.5.354.peg, MW_RS07055, MW_RS14005, 196620.5.351_18.peg, MW_RS11205, 196620.5.1345_3.peg, 196620.5.512_1.peg, MW_RS01765, MW_RS13295, MW_RS13290